lactose degradation III in an organism or community that the file does not name
Subsystem of GCA_040096145.1 (dienerlab/2026_strain_course), a genome-scale metabolic model of an organism or community that the file does not name. It holds 6 reactions and 7 genes.

- H2O + LACT → D-Glucose + Galactose in the cytosol. Lactose galactohydrolase (EC 3.2.1.108), encoded by JBBMFH010000003_1_113 or JBBMFH010000003_1_12 or JBBMFH010000006_1_69 or JBBMFH010000008_1_82 or JBBMFH010000015_1_99 or JBBMFH010000016_1_117 or JBBMFH010000048_1_2.
- H2O + beta-Lactose → beta-D-Glucose + beta D-Galactose in the cytosol. Lactose galactohydrolase (EC 3.2.1.108), encoded by JBBMFH010000006_1_69 or JBBMFH010000048_1_2.
- H2O + LACT → Galactose + ALPHA-D-GLUCOSE in the cytosol. Lactose galactohydrolase (EC 3.2.1.108), encoded by JBBMFH010000003_1_113 or JBBMFH010000003_1_12 or JBBMFH010000006_1_69 or JBBMFH010000008_1_82 or JBBMFH010000015_1_99 or JBBMFH010000016_1_117 or JBBMFH010000048_1_2.
- H2O + LACT → beta D-Galactose + ALPHA-D-GLUCOSE in the cytosol. Lactose galactohydrolase (EC 3.2.1.108), encoded by JBBMFH010000006_1_69 or JBBMFH010000048_1_2.
- H2O + LACT → beta-D-Glucose + beta D-Galactose in the cytosol. Lactase (EC 3.2.1.108), encoded by JBBMFH010000006_1_69 or JBBMFH010000048_1_2.
- H2O + beta-Lactose → D-Glucose + Galactose in the cytosol. Lactose galactohydrolase (EC 3.2.1.108), encoded by JBBMFH010000006_1_69 or JBBMFH010000048_1_2.

Genes: JBBMFH010000003_1_113, JBBMFH010000003_1_12, JBBMFH010000006_1_69, JBBMFH010000008_1_82, JBBMFH010000015_1_99, JBBMFH010000016_1_117, JBBMFH010000048_1_2